One subsystem of AAA278I18Balanced (celawson87/reverseEcology), a genome-scale metabolic model of an organism or community that the file does not name: 3 reactions and 2 genes.

- Indoleglycerol phosphate <-> Glyceraldehyde3-phosphate + indol in the cytoplasm. (1S,2R)-1-C-(indol-3-yl)glycerol 3-phosphate (EC 4.1.2.8, 4.2.1.20), encoded by kb|g.236175.CDS.780 and kb|g.236175.CDS.781.
- indol + L-Serine -> H2O + L-Tryptophan in the cytoplasm. L-Serine hydro-lyase (adding indoleglycerol-phosphate) (EC 4.2.1.20), encoded by kb|g.236175.CDS.780 and kb|g.236175.CDS.781.
- Indoleglycerol phosphate + L-Serine -> H2O + Glyceraldehyde3-phosphate + L-Tryptophan in the cytoplasm. L-Serine hydro-lyase (adding indoleglycerol-phosphate) (EC 4.2.1.20), encoded by kb|g.236175.CDS.780 and kb|g.236175.CDS.781.

Subsystem: Auxin biosynthesis|Tryptophan synthesis